A KEGG organism pathway
Organism: Helicobacter pylori BM012A (Prokaryotes > Bacteria > Campylobacterota > Helicobacter)
Projected from a reference pathway through KEGG orthologs, so not all of it need apply to this organism.

Reaction sequence 1:
(1) Acetyl-CoA <=> Acetyl phosphate. Acetyl-CoA + Orthophosphate <=> CoA + Acetyl phosphate (R00230, EC 2.3.1.8). Catalysed by phosphate acetyltransferase: U063_0771; phosphate acetyltransferase: U063_0770.
(2) Acetyl phosphate <=> Acetate. ATP + Acetate <=> ADP + Acetyl phosphate (R00315, EC 2.7.2.1). Catalysed by acetate kinase: U063_0773.

Further reactions:
  Taurine => 5-L-Glutamyl-taurine. (5-L-Glutamyl)-peptide + Taurine <=> Peptide + 5-L-Glutamyl-taurine (R01687, EC 2.3.2.2). Catalysed by gamma-glutamyltranspeptidase / glutathione hydrolase: U063_1434.
  L-Alanine <=> Pyruvate. L-Alanine + NAD+ + H2O <=> Pyruvate + Ammonia + NADH + H+ (R00396, EC 1.4.1.1). Catalysed by alanine dehydrogenase: U063_1558.

Name of this pathway: Taurine and hypotaurine metabolism - Helicobacter pylori BM012A
KEGG pathway heb00430
Class: Metabolism > Metabolism of other amino acids

Modules complete in this genome:
  Phosphate acetyltransferase-acetate kinase pathway, acetyl-CoA => acetate (M00579)
